One subsystem of filtered-Reactions.tbl (DriesClose/Validation-PaRMMoSaHN), a genome-scale metabolic model of an organism or community that the file does not name: 3 reactions and 2 genes.

- H+ + Oxaloacetate -> CO2 + Pyruvate in the cytosol. oxaloacetate carboxy-lyase (pyruvate-forming) (EC 1.1.1.38), encoded by KMAKEL_21530 or KMAKEL_03275.
- (2R)-2-hydroxy-4-oxopentanedioate <-> Pyruvate + Glyoxalate in the cytosol. D-4-Hydroxy-2-oxoglutarate glyoxylate-lyase (EC 4.1.1.112, 4.1.1.3, 7.2.4.2), encoded by KMAKEL_21530.
- H+ + Methyloxaloacetate -> CO2 + 2-Oxobutyrate in the cytosol. methyloxaloacetate carboxy-lyase (2-oxobutanoate-forming) (EC 4.1.1.112, 4.1.1.3, 7.2.4.2), encoded by KMAKEL_21530.

Subsystem: protocatechuate degradation I (meta-cleavage pathway)